One subsystem of Diaphorobacter-nitroreducens (paromita98/RECONSTRUCTION-OF-GENOME-SCALE-METABOLIC-MODEL), a genome-scale metabolic model of Diaphorobacter nitroreducens: 4 reactions and 4 genes.

- 2-Oxoglutarate + beta-Alanine ⇌ L-Glutamate + 3-Oxopropanoate in the cytosol. beta-alanine:2-oxoglutarate aminotransferase (EC 2.6.1.120), encoded by NZ_CP016278_1_353876_352719. KEGG R00908; MetaNetX MNXR95862.
- NAD + CoA + 3-Oxopropanoate → CO2 + NADH + Acetyl-CoA in the cytosol. 3-Oxopropanoate:NAD+ oxidoreductase (decarboxylating, CoA-acetylating) (EC 1.2.1.18), encoded by NZ_CP016278_1_1112624_1114087 or NZ_CP016278_1_2094797_2096215 or NZ_CP016278_1_3296461_3295019. KEGG R00705; MetaNetX MNXR101665.
- NADP + CoA + 3-Oxopropanoate → CO2 + NADPH + Acetyl-CoA in the cytosol. 3-Oxopropanoate:NADP+ oxidoreductase (decarboxylating, CoA-acetylating) (EC 1.2.1.18), encoded by NZ_CP016278_1_1112624_1114087 or NZ_CP016278_1_2094797_2096215 or NZ_CP016278_1_3296461_3295019. KEGG R00706; MetaNetX MNXR106650.
- NADP + CoA + 3-Oxopropanoate ⇌ H+ + NADPH + Malonyl-CoA in the cytosol. 3-oxopropanoate:NADP+ oxidoreductase (CoA-malonylating) (EC 1.2.1.18), encoded by NZ_CP016278_1_1112624_1114087 or NZ_CP016278_1_2094797_2096215 or NZ_CP016278_1_3296461_3295019. KEGG R00740; MetaNetX MNXR106663.

Subsystem: beta-alanine degradation I